A KEGG organism pathway
Organism: Helicobacter pylori PeCan18 (Prokaryotes > Bacteria > Campylobacterota > Helicobacter)
The steps and any description are KEGG's general ones. This genome's genes are matched to them by orthology.

[Interactions and regulation (reference wiring, genes placed by orthology)]
  HPPC18_00420 [mcp]/HPPC18_00515 [mcp]/HPPC18_00535 [mcp] activates the complex of HPPC18_05250 [cheW] + HPPC18_05245 [cheA].
  HPPC18_05245 [cheA] activates HPPC18_01895 [cheY] and HPPC18_05240 [cheV]/HPPC18_02950 [cheV]/HPPC18_00085 [cheV] by phosphorylation.
  HPPC18_01895 [cheY] acts indirectly on the complex of HPPC18_02805 [fliN]/HPPC18_02070 [fliN] + fliM + fliG.
  The complex of HPPC18_02805 [fliN]/HPPC18_02070 [fliN] + fliM + fliG acts indirectly on the complex of HPPC18_04025 [motA] + motB.
  HPPC18_02805 [fliN]/HPPC18_02070 [fliN] inhibits HPPC18_01895 [cheY] by dephosphorylation.
  Dipeptide activates HPPC18_01500 [dppA].

[Genes]
  HPPC18_00420: methyl-accepting chemotaxis transducer (tlpC) [K03406]
  HPPC18_00515: putative methyl-accepting chemotaxis protein [K03406]
  HPPC18_00535: methyl-accepting chemotaxis protein tlpB [K03406]
  HPPC18_01500: periplasmic dipeptide transport substrate-binding protein [K12368]
  HPPC18_05245: auto phosphorylating histidine kinase [K03407; EC 2.7.13.3]
  HPPC18_05250: purine-binding chemotaxis protein CheW [K03408]
  HPPC18_01895: response regulator [K03413]
  HPPC18_05240: CheA-MCP interaction modulator [K03415]
  HPPC18_02950: chemotaxis protein (cheV) [K03415]
  HPPC18_00085: chemotaxis protein (cheV) [K03415]
  fliG (HPPC18_01735): flagellar motor switch protein G [K02410]
  fliM (HPPC18_02065): flagellar motor switch protein FliM [K02416]
  HPPC18_02805: flagellar motor switch protein [K02417]
  HPPC18_02070: flagellar motor switch protein FliY [K02417]
  HPPC18_04025: flagellar motor protein MotA [K02556]
  motB (HPPC18_04030): flagellar motor protein MotB [K02557]

Name of this pathway: Bacterial chemotaxis - Helicobacter pylori PeCan18
KEGG pathway hca02030
Class: Cellular Processes > Cell motility
